One subsystem of Path2Models BMID000000141689, a genome-scale metabolic model of Campylobacter jejuni subsp. jejuni serotype O:2 (strain NCTC 11168): 10 reactions and 9 genes.
The model assigns no subsystems; reactions are grouped by the KEGG pathway of their KEGG reaction, so a group may be only a fragment of its pathway. Arrows are two-way because the pipeline did not curate directions.

1. Thiamin hydrolase, EC 3.5.99.2
   H2O + Thiamine ⇌ H(+) + 4-amino-5-hydroxymethyl-2-methylpyrimidine + 5-(2-hydroxyethyl)-4-methylthiazole  (intracellular)
   Genes: Cj0440c

2. R03472
   4-amino-5-hydroxymethyl-2-methylpyrimidine ⇌ 5-amino-1-(5-phosphonato-D-ribosyl)imidazol-3-ium  (intracellular)
   Genes: thiC [Cj0453]

3. ATP:4-amino-5-hydroxymethyl-2-methylpyrimidine 5-phosphotransferase, EC 2.7.1.49
   H(+) + ADP + 4-amino-2-methyl-5-phosphonatomethylpyrimidine(2-) ⇌ ATP + 4-amino-5-hydroxymethyl-2-methylpyrimidine  (intracellular)
   Genes: thiD [Cj1082c]

4. L-cysteine:[ThiI] sulfurtransferase, EC 2.8.1.7
   L-cysteine zwitterion + [Enzyme]-cysteine ⇌ L-alanine zwitterion + [Enzyme]-S-sulfanylcysteine  (intracellular)
   Genes: iscS [Cj0240c]

5. ATP:4-amino-2-methyl-5-phosphomethylpyrimidine phosphotransferase, EC 2.7.4.7
   2-Methyl-4-amino-5-hydroxymethylpyrimidine diphosphate + ADP ⇌ ATP + 4-amino-2-methyl-5-phosphonatomethylpyrimidine(2-)  (intracellular)
   Genes: thiD [Cj1082c]

6. 2-methyl-4-amino-5-hydroxymethylpyrimidine-diphosphate:4-methyl-5-(2-phosphoethyl)-thiazole 2-methyl-4-aminopyridine-5-methenyltransferase, EC 2.5.1.3
   H(+) + 2-Methyl-4-amino-5-hydroxymethylpyrimidine diphosphate + 4-methyl-5-(2-phosphonatooxyethyl)thiazole(2-) ⇌ diphosphate(3-) + thiamine(1+) monophosphate(2-)  (intracellular)
   Genes: Cj1043c or thiE [Cj1081c]

7. ATP:[ThiS] adenylyltransferase, EC 2.7.7.73
   diphosphate(3-) + C15813 ⇌ C15810 + ATP  (intracellular)
   Genes: moeB [Cj1046c]

8. ATP:thiamin-phosphate phosphotransferase, EC 2.7.4.16
   ATP + thiamine(1+) monophosphate(2-) ⇌ ADP + Thiamine diphosphate  (intracellular)
   Genes: thiL [Cj1458c]

9. Thiamin diphosphate phosphohydrolase, EC 3.6.1.15
   H2O + Thiamine diphosphate ⇌ H(+) + thiamine(1+) monophosphate(2-) + phosphate  (intracellular)
   Genes: thiL [Cj1458c]

10. 1-Deoxy-D-xylulose-5-phosphate pyruvate-lyase (carboxylating), EC 2.2.1.7
   H(+) + pyruvate + D-glyceraldehyde 3-phosphate ⇌ CO(2) + 1-deoxy-D-xylulose 5-phosphate(2-)  (intracellular)
   Genes: dxs [Cj0321]

Subsystem: Thiamine metabolism